One subsystem of Klebsiella_variicola_Metacyc (JunGeng/Microbiota-D3), a genome-scale metabolic model of Klebsiella variicola: 3 reactions and 4 genes.

- 2-oxoglutarate + L-valine <-> 3-methyl-2-oxobutanoate + L-glutamate in the system. valine transaminase;L-valine:2-oxoglutarate aminotransferase;branched chain amino acid transaminase (EC 2.6.1.42), encoded by WP_008807980.1.
- pyruvate + L-valine <-> 3-methyl-2-oxobutanoate + L-alanine in the system. valinemdashpyruvate aminotransferase (EC 2.6.1.66), encoded by WP_008806869.1.
- L-alanine <-> D-alanine in the system. alanine racemase (EC 5.1.1.1), encoded by WP_008807298.1 or WP_040968660.1.

Subsystem: L-alanine biosynthesis I